One subsystem of Path2Models BMID000000142747, a genome-scale metabolic model of Leptospira interrogans serogroup Icterohaemorrhagiae serovar Lai (strain IPAV): 19 reactions and 23 genes.
The model assigns no subsystems; reactions are grouped by the KEGG pathway of their KEGG reaction, so a group may be only a fragment of its pathway. Arrows are two-way because the pipeline did not curate directions.

- H2O + cis-aconitate(3-) <=> isocitrate(3-) in the intracellular. isocitrate hydro-lyase (cis-aconitate-forming) (EC 4.2.1.3), encoded by LIF_B261.
- H2O + cis-aconitate(3-) <=> citrate in the intracellular. citrate hydro-lyase (cis-aconitate-forming) (EC 4.2.1.3, 4.2.1.4), encoded by LIF_B261.
- H2O + acetyl-CoA(4-) + oxaloacetate <=> H(+) + CoA + citrate in the intracellular. acetyl-CoA:oxaloacetate C-acetyltransferase (thioester-hydrolysing) (EC 2.3.3.1, 2.3.3.3, 4.1.3.7), encoded by LIF_A0546 or LIF_A0645 or LIF_A2315.
- CoA + acetoacetyl-CoA(4-) <=> 2 acetyl-CoA(4-) in the intracellular. Acetyl-CoA:acetyl-CoA C-acetyltransferase (EC 2.3.1.16, 2.3.1.9), encoded by LIF_A0390 or LIF_A2529 or LIF_A3297.
- H(+) + L-glutamine zwitterion + ADP + phosphate <=> NH4(+) + ATP + L-glutamate in the intracellular. L-Glutamate:ammonia ligase (ADP-forming) (EC 6.3.1.2), encoded by LIF_A1058.
- glycine + (6S)-5,6,7,8-tetrahydrofolate + NAD(+) <=> NADH(2-) + CO(2) + NH4(+) + (6R)-5,10-methylenetetrahydrofolate in the intracellular. glycine synthase (EC 1.4.4.2, 1.8.1.4, 2.1.2.10), encoded by LIF_A0304 or LIF_A0305.
- CO(2) + crotonoyl-CoA(4-) + NADPH <=> (2S)-ethylmalonyl-CoA + NADP(+) in the intracellular. ethylmalonyl-CoA:NADP+ oxidoreductase (decarboxylating) (EC 1.3.1.85), encoded by LIF_A0249.
- H(+) + 3-hydroxypyruvate + NADPH <=> D-glycerate + NADP(+) in the intracellular. D-Glycerate:NADP+ 2-oxidoreductase (EC 1.1.1.79, 1.1.1.81, 1.1.1.92), encoded by LIF_A2066.
- H(+) + NADH(2-) + 3-hydroxypyruvate <=> D-glycerate + NAD(+) in the intracellular. D-Glycerate:NAD+ 2-oxidoreductase (EC 1.1.1.26, 1.1.1.29, 1.1.1.79, 1.1.1.81), encoded by LIF_A2066.
- H(+) + NADH(2-) + oxaloacetate <=> NAD(+) + (S)-malate in the intracellular. (S)-malate:NAD+ oxidoreductase (EC 1.1.1.299, 1.1.1.37, 1.1.1.38), encoded by LIF_A1738.
- (6R)-5,10-methylenetetrahydrofolate + H2O + glycine <=> L-serine + (6S)-5,6,7,8-tetrahydrofolate in the intracellular. 5,10-Methylenetetrahydrofolate:glycine hydroxymethyltransferase (EC 2.1.2.1), encoded by LIF_A1127 or LIF_A0305.
- L-serine + glyoxylate <=> glycine + 3-hydroxypyruvate in the intracellular. L-Serine:glyoxylate aminotransferase (EC 2.6.1.45), encoded by LIF_A1127.
- succinyl-CoA(5-) <=> (R)-methylmalonyl-CoA(5-) in the intracellular. (R)-Methylmalonyl-CoA CoA-carbonylmutase (EC 5.4.99.2), encoded by LIF_A2404 or LIF_B216 or LIF_B217.
- H2O + 2-phosphonatoglycolate(3-) <=> glycolate + phosphate in the intracellular. 2-Phosphoglycolate phosphohydrolase (EC 3.1.3.18), encoded by LIF_A2209.
- H2O + crotonoyl-CoA(4-) <=> (R)-3-hydroxybutanoyl-CoA(4-) in the intracellular. (3R)-3-Hydroxybutanoyl-CoA hydro-lyase (EC 1.1.1.36, 4.2.1.55), encoded by LIF_A0972.
- (S)-ethylmalonyl-CoA <=> methylsuccinyl-CoA in the intracellular. (2R)-ethylmalonyl-CoA CoA-carbonylmutase, encoded by LIF_B059.
- AH2 + mesaconyl-C1-CoA <=> methylsuccinyl-CoA + an oxidized electron acceptor in the intracellular. methylsuccinyl-CoA:acceptor 2,3-oxidoreductase, encoded by LIF_A0461.
- H2O + mesaconyl-C1-CoA <=> (2R,3S)-β-methylmalyl-CoA in the intracellular. R05076, encoded by LIF_A2151.
- 2 H2O + dioxygen <=> 2 hydrogen peroxide in the intracellular. hydrogen-peroxide:hydrogen-peroxide oxidoreductase (EC 1.11.1.21, 1.11.1.6), encoded by LIF_A1493.

Genes: LIF_B261, LIF_A0546, LIF_A0645, LIF_A2315, LIF_A1738, LIF_A0390, LIF_A2529, LIF_A3297, LIF_A1058, LIF_A1127, LIF_A0305, LIF_A2066, LIF_A2404, LIF_B216, LIF_B217, LIF_A2209, LIF_A0972, LIF_A0249, LIF_B059, LIF_A0461, LIF_A2151, LIF_A0304, LIF_A1493

Subsystem: Glyoxylate and dicarboxylate metabolism